One subsystem of aferrooxidans (SophiaSantos/DesignOptimizationMicrobialCommunities), a genome-scale metabolic model of an organism or community that the file does not name: 10 reactions.
The model file names no subsystems; reactions are grouped by the subsystem or pathway that their identifiers have in BiGG, VMH, KEGG or MetaCyc, so a group may be only a fragment of its pathway.

1. Decanoyl-CoA + FAD => trans-Dec-2-enoyl-CoA + FADH2
   FAD + Decanoyl-CoA → trans-Dec-2-enoyl-CoA + FADH2  (cytoplasmic)

2. Hexanoyl-CoA + FAD => trans-Hex-2-enoyl-CoA + FADH2
   FAD + Hexanoyl-CoA → trans-Hex-2-enoyl-CoA + FADH2  (cytoplasmic)

3. Octanoyl-CoA + FAD => trans-Oct-2-enoyl-CoA + FADH2
   FAD + Octanoyl-CoA → trans-Oct-2-enoyl-CoA + FADH2  (cytoplasmic)

4. Lauroyl-CoA + FAD => 2-trans-Dodecenoyl-CoA + FADH2
   FAD + Lauroyl-CoA → FADH2 + 2-trans-Dodecenoyl-CoA  (cytoplasmic)

5. (S)-3-Hydroxybutanoyl-CoA <=> Crotonoyl-CoA + H2O
   (S)-3-Hydroxybutanoyl-CoA ⇌ H2O + Crotonoyl-CoA  (cytoplasmic)

6. 2 Acetyl-CoA <=> CoA + Acetoacetyl-CoA
   2 Acetyl-CoA ⇌ Acetoacetyl-CoA + CoA  (cytoplasmic)

7. (S)-3-Hydroxybutanoyl-CoA + NAD+ <=> Acetoacetyl-CoA + NADH + H+
   (S)-3-Hydroxybutanoyl-CoA + NAD+ ⇌ Acetoacetyl-CoA + NADH + H+  (cytoplasmic)

8. Butanoyl-CoA + FAD => FADH2 + Crotonoyl-CoA
   FAD + Butanoyl-CoA → FADH2 + Crotonoyl-CoA  (cytoplasmic)

9. Palmitoyl-CoA + FAD => trans-Hexadec-2-enoyl-CoA + FADH2
   FAD + Palmitoyl-CoA → trans-Hexadec-2-enoyl-CoA + FADH2  (cytoplasmic)

10. Tetradecanoyl-CoA + FAD => trans-Tetradec-2-enoyl-CoA + FADH2
   Tetradecanoyl-CoA + FAD → trans-Tetradec-2-enoyl-CoA + FADH2  (cytoplasmic)

Subsystem: Fatty Acid Degradation